One subsystem of Model Exported from COBRA Toolbox (emilpaulitz/PCM), a genome-scale metabolic model of Arabidopsis thaliana: 4 reactions.

1. phytyl ester synthase, EC 2.3.1.-
   [FA0706] 16:0-acp [Hexadecanoyl-[acyl-carrier-protein]] [chloroplast] + [GL0201] DG(16:0/16:0) [chloroplastMembrane] => holo-[acyl-carrier-protein] [chloroplast] + [GL0301] TG(16:0/16:0/16:0) [plastoglobuli]

2. phytyl ester synthase, EC 2.3.1.-
   [FA0706] 16:0-acp [Hexadecanoyl-[acyl-carrier-protein]] [chloroplast] + [GL0201] DG(18:2(9Z,12Z)/18:2(9Z,12Z)) [chloroplastMembrane] => holo-[acyl-carrier-protein] [chloroplast] + [GL0301] TG(18:2(9Z,12Z)/18:2(9Z,12Z)/16:0) [plastoglobuli]

3. phytyl ester synthase, EC 2.3.1.-
   [FA0706] 18:0-acp [Stearoyl-(acyl-carrier-protein)] [chloroplast] + [GL0201] DG(16:0/16:0) [chloroplastMembrane] => holo-[acyl-carrier-protein] [chloroplast] + [GL0301] TG(16:0/16:0/18:0) [plastoglobuli]

4. phytyl ester synthase, EC 2.3.1.-
   [FA0706] 18:0-acp [Stearoyl-(acyl-carrier-protein)] [chloroplast] + [GL0201] DG(18:2(9Z,12Z)/18:2(9Z,12Z)) [chloroplastMembrane] => holo-[acyl-carrier-protein] [chloroplast] + [GL0301] TG(18:2(9Z,12Z)/18:2(9Z,12Z)/18:0) [plastoglobuli]

Subsystem: lipid remodeling, cold stress